One subsystem of AGORA2 Helicobacter pylori GAM246Ai, a genome-scale metabolic model of Helicobacter pylori GAM246Ai, version 2.01: 22 reactions and 21 genes.
Reactions are grouped by the subsystem they have in other AGORA2 strains.

1. alcohol dehydrogenase (ethanol), EC 1.1.1.1, 1.1.1.71
   Ethanol + NAD+ ⇌ Acetaldehyde + H+ + NADH  (cytoplasm)
   Genes: HMPREF1409_RS09705 or WP_025449193.1 or HMPREF1409_RS09770 or HMPREF1409_RS09705 or HMPREF1409_RS09770 or WP_025449193.1

2. Aldehyde Dehydrogenase (Acetaldehyde, NAD), EC 1.2.1.3, 1.2.1.5
   Acetaldehyde + H2O + NAD+ → Acetate + 2 H+ + NADH  (cytoplasm)
   Genes: WP_001947286.1

3. Enolase, EC 4.2.1.11
   D-Glycerate 2-phosphate ⇌ H2O + Phosphoenolpyruvate  (cytoplasm)
   Genes: 1159037.3.94_3.peg

4. Fructose-Bisphosphate Aldolase, EC 4.1.2.13
   D-Fructose 1,6-bisphosphate ⇌ Dihydroxyacetone phosphate + Glyceraldehyde 3-phosphate  (cytoplasm)
   Genes: 1159037.3.115_5.peg

5. Triose-Phosphate Isomerase, EC 5.3.1.1
   Dihydroxyacetone phosphate ⇌ Glyceraldehyde 3-phosphate  (cytoplasm)
   Genes: 1159037.3.134_45.peg

6. Glyceraldehyde-3-Phosphate Dehydrogenase, EC 1.2.1.12, 1.2.1.59
   Glyceraldehyde 3-phosphate + NAD+ + phosphate ⇌ 3-Phospho-D-glyceroyl phosphate + H+ + NADH  (cytoplasm)
   Genes: 1159037.3.1184_11.peg or 1159037.3.1601_11.peg

7. Diphosphoglyceromutase, EC 5.4.2.4
   3-Phospho-D-glyceroyl phosphate ⇌ 2,3-bisphosphonato-D-glycerate(5-) + H+  (cytoplasm)
   Genes: HMPREF1409_RS04235

8. Phosphoglycerate Kinase, EC 2.7.2.3
   3-Phospho-D-glycerate + ATP ⇌ 3-Phospho-D-glyceroyl phosphate + ADP  (cytoplasm)
   Genes: 1159037.3.1600_30.peg

9. Fructose-Bisphosphatase, EC 3.1.3.11
   D-Fructose 1,6-bisphosphate + H2O → D-Fructose 6-phosphate + phosphate  (cytoplasm)
   Genes: 1159037.3.1624_8.peg

10. beta-D-Glucose 6-phosphate ketol-isomerase, EC 5.3.1.9
   beta-D-glucose 6-phosphate ⇌ D-Fructose 6-phosphate  (cytoplasm)
   Genes: WP_001947309.1 or HMPREF1409_RS06350

11. Glucose-6-Phosphate Isomerase, EC 5.3.1.9
   D-Glucose 6-phosphate ⇌ D-Fructose 6-phosphate  (cytoplasm)
   Genes: 1159037.3.202_27.peg

12. Hexokinase (D-Glucose:ATP), EC 2.7.1.1, 2.7.1.2
   ATP + D-glucose → ADP + D-Glucose 6-phosphate + H+  (cytoplasm)
   Genes: HMPREF1409_RS09775 or WP_001126906.1

13. alpha-D-Glucose 6-phosphate ketol-isomerase, EC 5.3.1.9
   D-Glucose 6-phosphate ⇌ beta-D-glucose 6-phosphate  (cytoplasm)
   Genes: HMPREF1409_RS06350 or WP_001947309.1

14. Phosphoglucomutase, EC 5.4.2.2, 5.4.2.5, 5.4.2.8
   D-Glucose 1-phosphate ⇌ D-Glucose 6-phosphate  (cytoplasm)
   Genes: HMPREF1409_RS04235

15. ATPD-glucose 6-phosphotransferase, EC 2.7.1.1
   ATP + beta D-glucose → ADP + beta-D-glucose 6-phosphate + H+  (cytoplasm)
   Genes: WP_001126906.1 or HMPREF1409_RS09775

16. Phosphofructokinase, EC 2.7.1.11
   ATP + D-Tagatose 6-phosphate → ADP + H+ + D-Tagatose 1,6-biphosphate  (cytoplasm)
   Genes: WP_001947863.1

17. Phosphoglycerate Mutase, EC 5.4.2.1, 5.4.2.11, 5.4.2.12
   D-Glycerate 2-phosphate ⇌ 3-Phospho-D-glycerate  (cytoplasm)
   Genes: 1159037.3.915_34.peg

18. phosphoenolpyruvate synthase, EC 2.7.9.2
   ATP + H2O + Pyruvate → AMP + 2 H+ + Phosphoenolpyruvate + phosphate  (cytoplasm)
   Genes: WP_001269164.1 or HMPREF1409_RS04685

19. D-Glyceraldehyde:NAD+ Oxidoreductase Ec:1.2.1.3
   D-Glyceraldehyde + H2O + NAD+ ⇌ D-glycerate + 2 H+ + NADH  (cytoplasm)
   Genes: WP_001947286.1

20. pyruvate dehydrogenase (lipoamide), EC 1.2.4.1
   H+ + lipoamide + Pyruvate → S-Acetyldihydrolipoamide + CO2  (cytoplasm)

21. pyruvate dehydrogenase (dihydrolipoamide) reversible, EC 2.3.1.12
   S-Acetyldihydrolipoamide + CoA ⇌ Acetyl-CoA + dihydrolipoamide  (cytoplasm)

22. pyruvate dehydrogenase (dihydrolipoamide dehydrogenase), EC 1.8.1.4
   dihydrolipoamide + NAD+ → H+ + lipoamide + NADH  (cytoplasm)

Genes: HMPREF1409_RS09705, WP_025449193.1, HMPREF1409_RS09770, WP_001947286.1, HMPREF1409_RS04235, 1159037.3.94_3.peg, 1159037.3.115_5.peg, 1159037.3.1624_8.peg, HMPREF1409_RS06350, WP_001947309.1, 1159037.3.1184_11.peg, 1159037.3.1601_11.peg, HMPREF1409_RS09775, WP_001126906.1, WP_001947863.1, 1159037.3.202_27.peg, 1159037.3.1600_30.peg, 1159037.3.915_34.peg, WP_001269164.1, HMPREF1409_RS04685, 1159037.3.134_45.peg

Subsystem: Glycolysis/gluconeogenesis